One subsystem of Model Exported from COBRA Toolbox (emilpaulitz/PCM), a genome-scale metabolic model of Arabidopsis thaliana: 26 reactions.

1. C00026[c]_EX
   <=> alpha-Ketoglutarate, 2-Oxoglutarate [cytosol] + 5 constraint for import of oxaloacetate wrt carbon balance [chloroplast]

2. C00022[c]_EX
   <=> Pyruvate [cytosol] + 3 constraint for import of oxaloacetate wrt carbon balance [chloroplast]

Boundary reactions, cytosol, both ways: Adenosine 5-triphosphate; Adenosine 5-diphosphate; Orthophosphate; Glucose; Oxaloacetate; Phosphoenolpyruvate; Dihydroxyacetone phosphate; Glyceraldehyde 3-phosphate; Malate; Glycolate; 3-Phosphoglycerate; D-Ribulose 5-phosphate; Maltose; D-Xylulose 5-phosphate; D-glycerate; D-Erythrose 4-phosphate; gamma-L-Glutamyl-L-cysteine; 5,6,7,8-Tetrahydrofolate; Ammonia; Selenate.

Boundary reactions, chloroplast, leaves the system: D-Alanine.

Boundary reactions, chloroplast, both ways: Pseudouridine; Hydrogen cyanide.

Boundary reactions, cytosol, leaves the system: Selenohomocysteine.

Subsystem: exchange